Cardiolipin Biosynthesis CL(22:5(7Z,10Z,13Z,16Z,19Z)/18:0/22:6(4Z,7Z,10Z,13Z,16Z,19Z)/18:0) (SMP0080271, PW081287)

Organism: Bos taurus
Category: Metabolic

Summary
Cardiolipin (CL) is an important component of the inner mitochondrial membrane where it constitutes about 20% of the total lipid composition. It is essential for the optimal function of numerous enzymes that are involved in mitochondrial energy metabolism. (Wikipedia) Cardiolipin biosynthesis occurs mainly in the mitochondria, but there also exists an alternative synthesis route for CDP-diacylglycerol that takes place in the endoplasmic reticulum. This second route may supplement this pathway. All membrane-localized enzymes are coloured dark green in the image. First, dihydroxyacetone phosphate (or glycerone phosphate) from glycolysis is used by the cytosolic enzyme glycerol-3-phosphate dehydrogenase [NAD(+)] to synthesize sn-glycerol 3-phosphate. Second, the mitochondrial outer membrane enzyme glycerol-3-phosphate acyltransferase esterifies an acyl-group to the sn-1 position of sn-glycerol 3-phosphate to form 1-acyl-sn-glycerol 3-phosphate (lysophosphatidic acid or LPA). Third, the enzyme 1-acyl-sn-glycerol-3-phosphate acyltransferase converts LPA into phosphatidic acid (PA or 1,2-diacyl-sn-glycerol 3-phosphate) by esterifying an acyl-group to the sn-2 position of the glycerol backbone. PA is then transferred to the inner mitochondrial membrane to continue cardiolipin synthesis. Fourth, magnesium-dependent phosphatidate cytidylyltransferase catalyzes the conversion of PA into CDP-diacylglycerol. Fifth, CDP-diacylglycerol--glycerol-3-phosphate 3-phosphatidyltransferase synthesizes phosphatidylglycerophosphate (PGP). Sixth, phosphatidylglycerophosphatase and protein-tyrosine phosphatase dephosphorylates PGP to form phosphatidylglycerol (PG). Last, cardiolipin synthase catalyzes the synthesis of cardiolipin by transferring a phosphatidyl group from a second CDP-diacylglycerol to PG. It requires a divalent metal cation cofactor.

Reactions and transport
1. NADH + Dihydroxyacetone phosphate + Hydrogen Ion => NAD + Glycerol 3-phosphate; catalysed by Glycerol-3-phosphate dehydrogenase [NAD(+)], cytoplasmic (GPD1)
2. Clupanodonoyl-CoA + Glycerol 3-phosphate => Coenzyme A + LPA(22:5(7Z,10Z,13Z,16Z,19Z)/0:0); catalysed by Dihydroxyacetone phosphate acyltransferase (GNPAT)
3. Stearoyl-CoA + LPA(22:5(7Z,10Z,13Z,16Z,19Z)/0:0) => Coenzyme A + PA(22:5(7Z,10Z,13Z,16Z,19Z)/18:0); catalysed by 1-acyl-sn-glycerol-3-phosphate acyltransferase delta (AGPAT4)
4. Transport: PA(22:5(7Z,10Z,13Z,16Z,19Z)/18:0) [Mitochondrial Outer Membrane] => PA(22:5(7Z,10Z,13Z,16Z,19Z)/18:0) [Mitochondrial Inner Membrane]
5. Cytidine triphosphate + PA(22:5(7Z,10Z,13Z,16Z,19Z)/18:0) => CDP-DG(22:5(7Z,10Z,13Z,16Z,19Z)/18:0) + Pyrophosphate; catalysed by Phosphatidate cytidylyltransferase 2 (CDS2); EC 2.7.7.41
6. CDP-DG(22:5(7Z,10Z,13Z,16Z,19Z)/18:0) + Glycerol 3-phosphate => PGP(22:5(7Z,10Z,13Z,16Z,19Z)/18:0) + Cytidine monophosphate; catalysed by CDP-diacylglycerol--glycerol-3-phosphate 3-phosphatidyltransferase, mitochondrial (PGS1); EC 2.7.8.5
7. PGP(22:5(7Z,10Z,13Z,16Z,19Z)/18:0) + Water => PG(22:5(7Z,10Z,13Z,16Z,19Z)/18:0) + Phosphate; catalysed by Protein tyrosine phosphatase, mitochondrial 1 (PTPMT1)
8. PG(22:5(7Z,10Z,13Z,16Z,19Z)/18:0) + CDP-DG(22:6(4Z,7Z,10Z,13Z,16Z,19Z)/18:0) => Cytidine monophosphate + CL(22:5(7Z,10Z,13Z,16Z,19Z)/18:0/22:6(4Z,7Z,10Z,13Z,16Z,19Z)/18:0); catalysed by CRLS1 protein (CRLS1)

Linked pathways
Glycolysis via Dihydroxyacetone phosphate

Proteins
Glycerol-3-phosphate dehydrogenase [NAD(+)], cytoplasmic (GPD1, Q5EA88); Phosphatidate cytidylyltransferase 2 (CDS2, A0JNC1); Dihydroxyacetone phosphate acyltransferase (GNPAT, A4IF87); CDP-diacylglycerol--glycerol-3-phosphate 3-phosphatidyltransferase, mitochondrial (PGS1, Q2KJ28); CRLS1 protein (CRLS1, A5PJS7); Protein tyrosine phosphatase, mitochondrial 1 (PTPMT1, Q2NKZ7); 1-acyl-sn-glycerol-3-phosphate acyltransferase delta (AGPAT4, Q5E9R2)

Metabolites
CDP-DG(22:5(7Z,10Z,13Z,16Z,19Z)/18:0); CDP-DG(22:6(4Z,7Z,10Z,13Z,16Z,19Z)/18:0); CL(22:5(7Z,10Z,13Z,16Z,19Z)/18:0/22:6(4Z,7Z,10Z,13Z,16Z,19Z)/18:0); Clupanodonoyl-CoA; Coenzyme A; Cytidine monophosphate; Cytidine triphosphate; Dihydroxyacetone phosphate; Glycerol 3-phosphate; Hydrogen Ion; LPA(22:5(7Z,10Z,13Z,16Z,19Z)/0:0); NAD; NADH; PA(22:5(7Z,10Z,13Z,16Z,19Z)/18:0); PG(22:5(7Z,10Z,13Z,16Z,19Z)/18:0); PGP(22:5(7Z,10Z,13Z,16Z,19Z)/18:0); Phosphate; Pyrophosphate; Stearoyl-CoA; Water